Starch and sucrose metabolism in Lachnospiraceae bacterium 3_1_46FAA
Subsystem of 665950.0 (lanl/friendlyNets), a genome-scale metabolic model of Lachnospiraceae bacterium 3_1_46FAA. It holds 8 reactions and 9 genes.
The model file names no subsystems; reactions are grouped by the subsystem or pathway that their identifiers have in BiGG, VMH, KEGG or MetaCyc, so a group may be only a fragment of its pathway.

reaction | equation | compartment | EC | gene rule | PMID
ATP:alpha-D-glucose-1-phosphate adenylyltransferase | ATP + Glucose-1-phosphate => ADPglucose + PPi | cytosol | 2.7.7.27 | (EGG82663.1 or EGG87065.1 or EGG87064.1) and EGG82664.1 | -
alpha,alpha-Trehalose-6-phosphate phosphoglucohydrolase | Trehalose 6-phosphate + H2O <=> D-glucose-6-phosphate + D-Glucose | cytosol | 3.2.1.122, 3.2.1.93 | EGG86817.1 | -
Amylomaltase (maltotetraose) | Maltose + Maltotetraose <=> D-Glucose + Maltopentaose | cytosol | 2.4.1.25, 2.4.1.8, 3.2.1.20 | EGG87353.1 | -
Maltose:phosphate 1-beta-D-glucosyltransferase | Phosphate + Maltose <=> beta-D-Glucose 1-phosphate + D-Glucose | cytosol | 2.4.1.8 | EGG85356.1 or EGG87354.1 | -
Amylomaltase (maltopentaose) | Maltose + Maltopentaose <=> Maltohexaose + D-Glucose | cytosol | 2.4.1.25, 2.4.1.8, 3.2.1.20 | EGG87353.1 | -
Amylomaltase (maltotriose) | Maltose + Amylotriose <=> D-Glucose + Maltotetraose | cytosol | 2.4.1.25, 2.4.1.8, 3.2.1.20 | EGG87353.1 | -
Maltodextrin glucosidase (maltotriose) | H2O + Amylotriose <=> D-Glucose + Maltose | cytosol | 2.4.1.8, 3.2.1.20 | EGG86762.1 | -
maltose glucohydrolase | H2O + Maltose => 2 D-Glucose | cytosol | 3.2.1.20 | EGG86762.1 | -

Genes: EGG86762.1, EGG87353.1, EGG82663.1, EGG87065.1, EGG87064.1, EGG82664.1, EGG85356.1, EGG87354.1, EGG86817.1